One subsystem of AGORA 1.03 Sutterella parvirubra YIT 11816, a genome-scale metabolic model of Sutterella parvirubra YIT 11816: 10 reactions and 16 genes.

1. Carbamoyl-Phosphate Synthase (Glutamine-Hydrolysing), EC 6.3.5.5
   2 ATP + L-glutamine + H2O + Bicarbonate → 2 ADP + Carbamoyl phosphate + L-glutamate(1-) + 2 H+ + phosphate  (cytosol)
   Genes: g.27712.CDS.983

2. CTP Synthase (Glutamine), EC 6.3.4.2
   ATP + L-glutamine + H2O + UTP → ADP + CTP + L-glutamate(1-) + 2 H+ + phosphate  (cytosol)
   Genes: g.27712.CDS.983 or g.27712.CDS.1218

3. dihydoorotic acid dehydrogenase (quinone8)
   (S)-dihydroorotate + Ubiquinone-8 → Orotate + Ubiquinol-8  (cytosol)
   Genes: g.27712.CDS.91

4. Orotidine-5-phosphate pyrophosphate phosphoribosyltransferase
   Orotate + 5-Phospho-alpha-D-ribose 1-diphosphate → Orotidine 5-phosphate + Diphosphate  (cytosol)
   Genes: (g.27712.CDS.124 or g.27712.CDS.271) or g.27712.CDS.1855

5. Orotidine-5-Phosphate Decarboxylase, EC 4.1.1.23
   H+ + Orotidine 5-phosphate → CO2 + UMP  (cytosol)
   Genes: g.27712.CDS.1909

6. dihydroorotic acid (menaquinone-8)
   (S)-dihydroorotate + Menaquinone 8 → Menaquinol 8 + Orotate  (cytosol)
   Genes: g.27712.CDS.91

7. Dihydroorotase, EC 3.5.2.3
   (S)-dihydroorotate + H2O ⇌ N-Carbamoyl-L-aspartate + H+  (cytosol)
   Genes: g.27712.CDS.1396 or g.27712.CDS.281

8. thymidine kinase GTPThymidine
   GTP + Thymidine → dTMP + GDP + H+  (cytosol)

9. Uridine Kinase (ATP:Uridine), EC 2.7.1.213, 2.7.1.48
   ATP + Uridine → ADP + H+ + UMP  (cytosol)

10. yUMP synthetase
   alpha-D-Ribose 5-phosphate + uracil ⇌ H2O + Pseudouridine 5-phosphate  (cytosol)
   Genes: (g.27712.CDS.1348 and g.27712.CDS.996) or (unknown gene and g.27712.CDS.542 and g.27712.CDS.1138 and g.27712.CDS.35 and g.27712.CDS.1159 and g.27712.CDS.253)

Subsystem: Pyrimidine synthesis